Pyrimidine metabolism in an organism or community that the file does not name
Subsystem of TBhypo3838 (celawson87/reverseEcology), a genome-scale metabolic model of an organism or community that the file does not name. It holds 17 reactions and 14 genes.
The model file names no subsystems; reactions are grouped by the subsystem or pathway that their identifiers have in BiGG, VMH, KEGG or MetaCyc, so a group may be only a fragment of its pathway.

- ATP + dUDP <-> dUTP + ADP in the cytosol. ATP:nucleoside-diphosphate phosphatransferase (EC 2.7.4.6), encoded by TBhypo3838_CDS_860.
- dUTP + H2O -> dUMP + PPi in the cytosol. dUTP nucleotidohydrolase (EC 3.6.1.19, 3.6.1.23), encoded by TBhypo3838_CDS_471.
- Orotidylic acid + H+ -> UMP + CO2 in the cytosol. Orotidine-5'-phosphate carboxy-lyase (EC 4.1.1.23), encoded by TBhypo3838_CDS_904.
- ATP + UDP <-> ADP + UTP in the cytosol. ATP:nucleoside-diphosphate phosphatransferase (EC 2.7.4.6), encoded by TBhypo3838_CDS_860.
- UTP + NH3 + ATP <-> CTP + Phosphate + ADP + 2 H+ in the cytosol. UTP:ammonia ligase(ADP-forming) (EC 6.3.4.2), encoded by TBhypo3838_CDS_759.
- CDP + ATP <-> CTP + ADP in the cytosol. ATP:nucleoside-diphosphate phosphatransferase (EC 2.7.4.6), encoded by TBhypo3838_CDS_860.
- UTP + ATP + L-Glutamine + H2O -> CTP + Phosphate + L-Glutamate + 2 H+ + ADP in the cytosol. UTP:ammonia ligase(ADP-forming) (EC 6.3.4.2), encoded by TBhypo3838_CDS_759.
- ATP + dCDP <-> dCTP + ADP in the cytosol. ATP:nucleoside-diphosphate phosphatransferase (EC 2.7.4.6), encoded by TBhypo3838_CDS_860.
- H+ + H2O + Cytidine -> Uridine + NH3 in the cytosol. Cytidine aminohydrolase (EC 3.5.4.5), encoded by TBhypo3838_CDS_727.
- S-Dihydroorotate + O2 -> H2O2 + Orotate in the cytosol. (S)-Dihydroorotate:oxygen oxidoreductase (EC 1.3.3.1, 1.3.98.1), encoded by TBhypo3838_CDS_902 and TBhypo3838_CDS_903.
- H2O + Deoxycytidine + H+ -> Deoxyuridine + NH3 in the cytosol. Deoxycytidine aminohydrolase (EC 3.5.4.14, 3.5.4.5), encoded by TBhypo3838_CDS_727.
- Phosphate + H+ + Deoxyuridine <-> Uracil + deoxyribose-1-phosphate in the cytosol. deoxyuridine:orthophosphate 2-deoxy-D-ribosyltransferase (EC 2.4.2.1, 2.4.2.23, 2.4.2.3), encoded by TBhypo3838_CDS_722.
- Uracil + ribose-5-phosphate -> H2O + Pseudouridine 5'-phosphate in the cytosol. Uracil hydro-lyase (adding D-ribose 5-phosphate) (EC 3.2.-.-, 4.2.1.70), encoded by (unknown gene and TBhypo3838_CDS_696) or unknown genes and TBhypo3838_CDS_947 and unknown gene and TBhypo3838_CDS_753).
- Thymidine + Phosphate + H+ <-> Thymine + deoxyribose-1-phosphate in the cytosol. Thymidine:orthophosphate deoxyribosyltransferase (EC 2.4.2.2, 2.4.2.4), encoded by TBhypo3838_CDS_726.
- 2 ATP + H2CO3 + L-Glutamine + H2O -> L-Glutamate + Carbamoylphosphate + H+ + 2 ADP + Phosphate in the cytosol. Carbon-dioxide:L-glutamine amido-ligase (ADP-forming, (EC 6.3.5.5), encoded by unknown gene and TBhypo3838_CDS_901.
- ATP + dTDP <-> ADP + TTP in the cytosol. ATP:nucleoside-diphosphate phosphatransferase (EC 2.7.4.6), encoded by TBhypo3838_CDS_860.
- H+ + NADPH + trdox <-> trdrd + NADP in the cytosol. TRDR (EC 1.6.4.5, 1.8.1.9), encoded by TBhypo3838_CDS_845.

Genes: TBhypo3838_CDS_860, TBhypo3838_CDS_904, TBhypo3838_CDS_471, TBhypo3838_CDS_727, TBhypo3838_CDS_759, TBhypo3838_CDS_696, TBhypo3838_CDS_947, TBhypo3838_CDS_753, TBhypo3838_CDS_902, TBhypo3838_CDS_903, TBhypo3838_CDS_726, TBhypo3838_CDS_901, TBhypo3838_CDS_845, TBhypo3838_CDS_722